LPL_RA7 (Devlin-Moyer/macaw): coenzyme A biosynthesis I (prokaryotic)
Organism: Lactiplantibacillus plantarum WCFS1
4 reactions and 3 genes.

1. phosphopantothenoylcysteine synthetase (P-PANTOCYSLIG-RXN), EC 6.3.2.5
   (R)-4'-phosphopantothenate + CTP + L-cysteine => CMP + diphosphate + H+ + (R)-4'-phosphopantothenoyl-L-cysteine  (system)
   Genes: lp_1614

2. phosphopantothenoylcysteine decarboxylase;4'-phosphopantothenoylcysteine decarboxylase (P-PANTOCYSDECARB-RXN), EC 4.1.1.36
   H+ + (R)-4'-phosphopantothenoyl-L-cysteine => CO2 + 4'-phosphopantetheine  (system)
   Genes: lp_1614

3. pantetheine-phosphate adenylyltransferase;4'-phosphopantotheine adenylyltransferase;4'-phosphopantetheine adenylyltransferase (PANTEPADENYLYLTRAN-RXN), EC 2.7.7.3
   ATP + 4'-phosphopantetheine + H+ => 3'-dephospho-CoA + diphosphate  (system)
   Genes: lp_2133

4. dephospho-CoA kinase (DEPHOSPHOCOAKIN-RXN), EC 2.7.1.24
   ATP + 3'-dephospho-CoA => ADP + CoA + H+  (system)
   Genes: lp_1510